AGORA2 Escherichia coli KTE128: Citric acid cycle
Organism: Escherichia coli KTE128
26 reactions and 40 genes.

1. aconitase (half-reaction A, Citrate hydro-lyase), EC 4.2.1.3
   Citrate <-> cis-Aconitate + H2O  (cytosol)
   Genes: WIQ_RS22795 or (WIQ_RS16340 and WIQ_RS16340)

2. aconitase (half-reaction B, Isocitrate hydro-lyase), EC 4.2.1.3
   cis-Aconitate + H2O <-> Isocitrate  (cytosol)
   Genes: WIQ_RS22795 or (WIQ_RS16340 and WIQ_RS16340)

3. isocitrate dehydrogenase NAD irreversible
   Isocitrate + NAD+ -> 2-Oxoglutarate + CO2 + NADH  (cytosol)

4. 2-oxoglutarate dehydrogenase, EC 1.2.4.2
   2-Oxoglutarate + H+ + Thiamine diphosphate -> 3-Carboxy-1-hydroxypropyl-ThPP + CO2  (cytosol)
   Genes: 1169383.3.161_13.peg or 1169383.3.893_11.peg or 1169383.3.894_12.peg

5. 3-Carboxy-1-hydroxypropyl-ThPP:lipoamide, EC 1.2.4.2
   3-Carboxy-1-hydroxypropyl-ThPP + lipoamide <-> S-Succinyldihydrolipoamide + Thiamine diphosphate  (cytosol)
   Genes: 1169383.3.161_13.peg or 1169383.3.893_11.peg or 1169383.3.894_12.peg

6. Isocitrate Dehydrogenase (NADP), EC 1.1.1.42
   Isocitrate + NADP+ -> 2-Oxoglutarate + CO2 + NADPH  (cytosol)
   Genes: 1169383.3.1386_7.peg or 1169383.3.1394_7.peg

7. Isocitrate lyase, EC 4.1.3.1
   Isocitrate -> glyoxylate + Succinate  (cytosol)
   Genes: 1169383.3.4359_41.peg

8. succinate dehydrogenase
   FAD + Succinate -> FADH2 + Fumarate  (cytosol)

9. fumarate reductase, EC 1.3.99.1
   Fumarate + Menaquinol 8 -> Menaquinone 8 + Succinate  (cytosol)
   Genes: 1169383.3.4508_26.peg or 1169383.3.4509_24.peg

10. Malate dehydrogenase (menaquinone 8 as acceptor), EC 1.1.5.4
   L-malate + Menaquinone 8 -> Menaquinol 8 + Oxaloacetate  (cytosol)
   Genes: 1169383.3.2441_40.peg

11. Malate Dehydrogenase, EC 1.1.1.299, 1.1.1.37
   L-malate + NAD+ <-> H+ + NADH + Oxaloacetate  (cytosol)
   Genes: 1169383.3.3503_38.peg or 1169383.3.976_38.peg

12. ITP oxaloacetate carboxy lyase adding ITP phosphoenolpyruvate forming, irreversible
   ITP(3-) + Oxaloacetate -> CO2 + IDP(3-) + Phosphoenolpyruvate  (cytosol)
   Genes: WIQ_RS04710 or WP_000050153.1

13. Oxaloacetate synthase, reversible, EC 2.3.3.1, 2.3.3.3, 4.1.3.7
   Citrate + CoA + H+ <-> Acetyl-CoA + H2O + Oxaloacetate  (cytosol)
   Genes: 1169383.3.887.peg

14. phosphoenolpyruvate carboxykinase, EC 4.1.1.49
   ATP + Oxaloacetate -> ADP + CO2 + Phosphoenolpyruvate  (cytosol)
   Genes: WIQ_RS06130

15. succinate dehydrogenase (irreversible) (menaquinone8)
   Menaquinone 8 + Succinate -> Fumarate + Menaquinol 8  (cytosol)
   Genes: 1169383.3.889_29.peg or 1169383.3.890_33.peg

16. fumarate reductase, EC 1.3.99.1
   2-Demethylmenaquinol 8 + Fumarate -> 2-Demethylmenaquinone 8 + Succinate  (cytosol)
   Genes: 1169383.3.4508_26.peg or 1169383.3.4509_24.peg

17. succinate dehydrogenase (irreversible), EC 1.3.5.2
   Ubiquinone-8 + Succinate -> Fumarate + Ubiquinol-8  (cytosol)
   Genes: 1169383.3.889_29.peg or 1169383.3.890_33.peg

18. fumarate reductase, EC 1.3.99.1
   Fumarate + Ubiquinol-8 -> Ubiquinone-8 + Succinate  (cytosol)

19. succinyl-CoA synthetase (ADP-forming), EC 6.2.1.5
   ATP + CoA + Succinate <-> ADP + phosphate + Succinyl-CoA  (cytosol)
   Genes: 1169383.3.895_21.peg or 1169383.3.896_20.peg

20. succinyl-CoA:enzyme N6-(dihydrolipoyl)lysine S-succinyltransferase, irreversible
   dihydrolipoamide + Succinyl-CoA -> S-Succinyldihydrolipoamide + CoA  (cytosol)
   Genes: 1169383.3.161_13.peg or 1169383.3.893_11.peg or 1169383.3.894_12.peg

21. Fumarase, EC 4.2.1.2
   Fumarate + H2O <-> L-malate  (cytosol)
   Genes: 1169383.3.1810_36.peg or 1169383.3.1811_34.peg or 1169383.3.4475_35.peg or 1169383.3.4494_36.peg or 1169383.3.900_37.peg

22. (S)-Malate:FAD oxidoreductase, irreversible
   FAD + L-malate -> FADH2 + Oxaloacetate  (cytosol)
   Genes: WIQ_RS11885 or WP_000758076.1

23. Malate dehydrogenase (ubiquinone 8 as acceptor), EC 1.1.5.4
   L-malate + Ubiquinone-8 -> Oxaloacetate + Ubiquinol-8  (cytosol)
   Genes: 1169383.3.2441_40.peg

24. malic enzyme (NAD), EC 1.1.1.38
   L-malate + NAD+ -> CO2 + NADH + Pyruvate  (cytosol)
   Genes: WIQ_RS15520 or WP_000433464.1

25. Citrate Lyase, EC 4.1.3.6
   Citrate -> Acetate + Oxaloacetate  (cytosol)
   Genes: WIQ_RS19850 or WIQ_RS19855 or WIQ_RS19845

26. succinate dehyrdogenase, EC 1.3.99.1
   FADH2 + Ubiquinone-8 <-> FAD + Ubiquinol-8  (cytosol)
   Genes: ((WIQ_RS19340 or WIQ_RS01960) and (WP_000775539.1 or WIQ_RS01955 or WIQ_RS19345)) or WIQ_RS19355 or WIQ_RS19350

Genes: 1169383.3.161_13.peg, 1169383.3.893_11.peg, 1169383.3.894_12.peg, WIQ_RS22795, WIQ_RS16340, WIQ_RS19850, WIQ_RS19855, WIQ_RS19845, 1169383.3.4508_26.peg, 1169383.3.4509_24.peg, 1169383.3.1810_36.peg, 1169383.3.1811_34.peg, 1169383.3.4475_35.peg, 1169383.3.4494_36.peg, 1169383.3.900_37.peg, 1169383.3.1386_7.peg, 1169383.3.1394_7.peg, 1169383.3.4359_41.peg, WIQ_RS11885, WP_000758076.1, 1169383.3.3503_38.peg, 1169383.3.976_38.peg, 1169383.3.2441_40.peg, WIQ_RS15520, WP_000433464.1, WIQ_RS04710, WP_000050153.1, 1169383.3.887.peg, WIQ_RS06130, WIQ_RS19340, WIQ_RS01960, WP_000775539.1, WIQ_RS01955, WIQ_RS19345, WIQ_RS19355, WIQ_RS19350, 1169383.3.889_29.peg, 1169383.3.890_33.peg, 1169383.3.895_21.peg, 1169383.3.896_20.peg